Citrate cycle (TCA cycle) - Achromobacter xylosoxidans NBRC 15126 = ATCC 27061
KEGG pathway axn00020
Organism: Achromobacter xylosoxidans NBRC 15126 = ATCC 27061 (Prokaryotes > Bacteria > Betaproteobacteria > Achromobacter)
The steps and any description are KEGG's general ones. This genome's genes are matched to them by orthology.
Class: Metabolism > Carbohydrate metabolism

The citrate cycle (TCA cycle, Krebs cycle) is an important aerobic pathway for the final steps of the oxidation of carbohydrates and fatty acids. The cycle starts with acetyl-CoA, the activated form of acetate, derived from glycolysis and pyruvate oxidation for carbohydrates and from beta oxidation of fatty acids. The two-carbon acetyl group in acetyl-CoA is transferred to the four-carbon compound of oxaloacetate to form the six-carbon compound of citrate. In a series of reactions two carbons in citrate are oxidized to CO2 and the reaction pathway supplies NADH for use in the oxidative phosphorylation and other metabolic processes. The pathway also supplies important precursor metabolites including 2-oxoglutarate. At the end of the cycle the remaining four-carbon part is transformed back to oxaloacetate. According to the genome sequence data, many organisms seem to lack genes for the full cycle, but contain genes for specific segments.

## Citrate cycle (TCA cycle, Krebs cycle) (module M00009, complete in this genome)
1. Acetyl-CoA + Oxaloacetate <=> Citrate. Citrate + CoA <=> Acetyl-CoA + H2O + Oxaloacetate (R00351, EC 2.3.3.1). Catalysed by citrate synthase: AX27061_1541, AX27061_3252, AX27061_5481, AX27061_5651.
2. Citrate <=> Isocitrate. Citrate <=> cis-Aconitate + H2O (R01325, EC 4.2.1.3). Catalysed by aconitate hydratase: AX27061_4284, AX27061_5113; aconitate hydratase 2 / 2-methylisocitrate dehydratase: AX27061_4706. Then: Isocitrate <=> cis-Aconitate + H2O (R01900, EC 4.2.1.3). Catalysed by aconitate hydratase: AX27061_4284, AX27061_5113; aconitate hydratase 2 / 2-methylisocitrate dehydratase: AX27061_4706. Alternatively: Citrate <=> Isocitrate (R01324, EC 4.2.1.3). Catalysed by aconitate hydratase: AX27061_4284, AX27061_5113; aconitate hydratase 2 / 2-methylisocitrate dehydratase: AX27061_4706.
3. Isocitrate => 2-Oxoglutarate. Isocitrate + NADP+ <=> Oxalosuccinate + NADPH + H+ (R01899, EC 1.1.1.42). Catalysed by isocitrate dehydrogenase: AX27061_2985, AX27061_1226. Then: Oxalosuccinate <=> 2-Oxoglutarate + CO2 (R00268, EC 1.1.1.42). Catalysed by isocitrate dehydrogenase: AX27061_2985, AX27061_1226. Alternatively: Isocitrate + NADP+ <=> 2-Oxoglutarate + CO2 + NADPH + H+ (R00267, EC 1.1.1.42). Catalysed by isocitrate dehydrogenase: AX27061_2985, AX27061_1226.
4. 2-Oxoglutarate + Enzyme N6-(lipoyl)lysine => [Dihydrolipoyllysine-residue succinyltransferase] S-succinyldihydrolipoyllysine. 2-Oxoglutarate + Thiamin diphosphate <=> 3-Carboxy-1-hydroxypropyl-ThPP + CO2 (R00621, EC 1.2.4.2). Catalysed by 2-oxoglutarate dehydrogenase E1 component: AX27061_1552. Then: 3-Carboxy-1-hydroxypropyl-ThPP + Enzyme N6-(lipoyl)lysine <=> [Dihydrolipoyllysine-residue succinyltransferase] S-succinyldihydrolipoyllysine + Thiamin diphosphate (R03316, EC 1.2.4.2). Catalysed by 2-oxoglutarate dehydrogenase E1 component: AX27061_1552. Alternatively: 2-Oxoglutarate + Enzyme N6-(lipoyl)lysine <=> [Dihydrolipoyllysine-residue succinyltransferase] S-succinyldihydrolipoyllysine + CO2 (R01700, EC 1.2.4.2). Catalysed by 2-oxoglutarate dehydrogenase E1 component: AX27061_1552.
5. [Dihydrolipoyllysine-residue succinyltransferase] S-succinyldihydrolipoyllysine <=> Succinyl-CoA + Enzyme N6-(dihydrolipoyl)lysine. Succinyl-CoA + Enzyme N6-(dihydrolipoyl)lysine <=> CoA + [Dihydrolipoyllysine-residue succinyltransferase] S-succinyldihydrolipoyllysine (R02570, EC 2.3.1.61). Catalysed by 2-oxoglutarate dehydrogenase E2 component (dihydrolipoamide succinyltransferase): AX27061_1553.
6. Enzyme N6-(dihydrolipoyl)lysine <=> Enzyme N6-(lipoyl)lysine. Enzyme N6-(dihydrolipoyl)lysine + NAD+ <=> Enzyme N6-(lipoyl)lysine + NADH + H+ (R07618, EC 1.8.1.4). Catalysed by dihydrolipoyl dehydrogenase: AX27061_1554, AX27061_5604, AX27061_2361, AX27061_2412, AX27061_2652.
7. Succinyl-CoA <=> Succinate. ATP + Succinate + CoA <=> ADP + Orthophosphate + Succinyl-CoA (R00405, EC 6.2.1.5). Catalysed by succinyl-CoA synthetase alpha subunit: AX27061_1758; succinyl-CoA synthetase beta subunit: AX27061_1757. Alternatively: Succinyl-CoA + Acetate <=> Acetyl-CoA + Succinate (R10343, EC 2.8.3.18). Catalysed by succinyl-CoA:acetate CoA-transferase: AX27061_4685.
8. Succinate <=> Fumarate. Quinone + Succinate <=> Hydroquinone + Fumarate (R02164, EC 1.3.5.1). Catalysed by succinate dehydrogenase flavoprotein subunit: AX27061_1538; succinate dehydrogenase iron-sulfur subunit: AX27061_1539; succinate dehydrogenase cytochrome b subunit: AX27061_1536; succinate dehydrogenase membrane anchor subunit: AX27061_1537.
9. Fumarate <=> (S)-Malate. (S)-Malate <=> Fumarate + H2O (R01082, EC 4.2.1.2). Catalysed by fumarate hydratase, class I: AX27061_5473, AX27061_0898; fumarate hydratase, class II: AX27061_0931.
10. (S)-Malate => Oxaloacetate. (S)-Malate + NAD+ <=> Oxaloacetate + NADH + H+ (R00342, EC 1.1.1.37). Catalysed by malate dehydrogenase: AX27061_1534. Alternatively: (S)-Malate + Quinone <=> Oxaloacetate + Hydroquinone (R00361, EC 1.1.5.4). Catalysed by malate dehydrogenase (quinone): AX27061_2926.

## Pyruvate oxidation, pyruvate => acetyl-CoA (module M00307, complete in this genome)
1. Pyruvate + Thiamin diphosphate => 2-(alpha-Hydroxyethyl)thiamine diphosphate. Pyruvate + Thiamin diphosphate <=> 2-(alpha-Hydroxyethyl)thiamine diphosphate + CO2 (R00014, EC 1.2.4.1). Catalysed by pyruvate dehydrogenase E1 component: AX27061_1545, AX27061_2410, AX27061_2188.
2. 2-(alpha-Hydroxyethyl)thiamine diphosphate + Enzyme N6-(lipoyl)lysine <=> [Dihydrolipoyllysine-residue acetyltransferase] S-acetyldihydrolipoyllysine + Thiamin diphosphate (R03270, EC 1.2.4.1). Catalysed by pyruvate dehydrogenase E1 component: AX27061_1545, AX27061_2410, AX27061_2188.
3. [Dihydrolipoyllysine-residue acetyltransferase] S-acetyldihydrolipoyllysine <=> Acetyl-CoA + Enzyme N6-(dihydrolipoyl)lysine. Acetyl-CoA + Enzyme N6-(dihydrolipoyl)lysine <=> CoA + [Dihydrolipoyllysine-residue acetyltransferase] S-acetyldihydrolipoyllysine (R02569, EC 2.3.1.12). Catalysed by pyruvate dehydrogenase E2 component (dihydrolipoyllysine-residue acetyltransferase): AX27061_5603, AX27061_2411.
* Alternative to steps 1-3: Pyruvate => Acetyl-CoA. Pyruvate + CoA + NAD+ <=> Acetyl-CoA + CO2 + NADH + H+ (R00209, EC 1.2.1.104). Catalysed by pyruvate dehydrogenase E1 component: AX27061_1545, AX27061_2410, AX27061_2188; dihydrolipoyl dehydrogenase: AX27061_1554, AX27061_5604, AX27061_2361, AX27061_2412, AX27061_2652; pyruvate dehydrogenase E2 component (dihydrolipoyllysine-residue acetyltransferase): AX27061_5603, AX27061_2411.
4. Enzyme N6-(dihydrolipoyl)lysine <=> Enzyme N6-(lipoyl)lysine. Reaction R07618 (AX27061_1554, AX27061_5604, AX27061_2361, AX27061_2412, AX27061_2652), as in step 6 of module M00009.

## Further reactions
* Oxaloacetate => Phosphoenolpyruvate. GTP + Oxaloacetate <=> GDP + Phosphoenolpyruvate + CO2 (R00431, EC 4.1.1.32). Catalysed by phosphoenolpyruvate carboxykinase (GTP): AX27061_2203.
* Oxaloacetate => Phosphoenolpyruvate. ITP + Oxaloacetate <=> IDP + Phosphoenolpyruvate + CO2 (R00726, EC 4.1.1.32). Catalysed by phosphoenolpyruvate carboxykinase (GTP): AX27061_2203.

## Compounds on the reference map, across all species
Pyruvate; Acetyl-CoA; 2-Oxoglutarate; Oxaloacetate; Succinate; Thiamin diphosphate; Phosphoenolpyruvate; Succinyl-CoA; Fumarate; (S)-Malate; Citrate; Isocitrate; cis-Aconitate; 2-(alpha-Hydroxyethyl)thiamine diphosphate; Oxalosuccinate; 3-Carboxy-1-hydroxypropyl-ThPP; Enzyme N6-(lipoyl)lysine; Enzyme N6-(dihydrolipoyl)lysine; [Dihydrolipoyllysine-residue succinyltransferase] S-succinyldihydrolipoyllysine; [Dihydrolipoyllysine-residue acetyltransferase] S-acetyldihydrolipoyllysine

## Modules complete in this genome
* Citrate cycle, first carbon oxidation, oxaloacetate => 2-oxoglutarate (M00010)
* Citrate cycle, second carbon oxidation, 2-oxoglutarate => oxaloacetate (M00011)
* Gluconeogenesis, oxaloacetate => fructose-6P (M00003)
* Citrate cycle (TCA cycle, Krebs cycle) (M00009)
* Pyruvate oxidation, pyruvate => acetyl-CoA (M00307)
* Methylcitrate cycle (M00982)

## Related pathways
* Glycolysis / Gluconeogenesis; Ascorbate and aldarate metabolism; Fatty acid biosynthesis; Fatty acid degradation; Oxidative phosphorylation; Arginine biosynthesis; Alanine, aspartate and glutamate metabolism; Valine, leucine and isoleucine degradation; Tyrosine metabolism; D-Amino acid metabolism; Glyoxylate and dicarboxylate metabolism
